One subsystem of AGORA2 Enterococcus faecalis TX2141, a genome-scale metabolic model of Enterococcus faecalis TX2141, version 2.01: 35 reactions and 72 genes.

reaction | equation | compartment | EC | gene rule | PMID
6-phospho-beta-glucosidase | Water + Salicin 6-phosphate → 2-(Hydroxymethyl)phenol + D-Glucose 6-phosphate | cytosol | 3.2.1.86 | HMPREF9495_RS13800 or HMPREF9495_RS05040 or HMPREF9495_RS05185 or HMPREF9495_RS13795 or WP_002389221.1 or HMPREF9495_RS16050 or WP_002389128.1 or WP_002355183.1 or WP_010816074.1 or HMPREF9495_RS08795 or HMPREF9495_RS15565 or WP_002388834.1 or HMPREF9495_RS06050 or WP_002411329.1 or HMPREF9495_RS13895 or WP_002355206.1 | -
alpha-D-Glucose 6-phosphate ketol-isomerase | D-Glucose 6-phosphate ⇌ beta-D-glucose 6-phosphate | cytosol | 5.3.1.9 | WP_002357685.1 or HMPREF9495_RS12190 | -
beta-D-Glucose 6-phosphate ketol-isomerase | beta-D-glucose 6-phosphate ⇌ D-Fructose 6-phosphate | cytosol | 5.3.1.9 | HMPREF9495_RS12190 or WP_002357685.1 | -
Phosphofructokinase | ATP + D-Fructose 6-phosphate → ADP + D-Fructose 1,6-bisphosphate + proton | cytosol | 2.7.1.11 | 749492.3.1444_22.peg | -
Fructose-Bisphosphate Aldolase | D-Fructose 1,6-bisphosphate ⇌ Dihydroxyacetone phosphate + Glyceraldehyde 3-phosphate | cytosol | 4.1.2.13 | 749492.3.1548_5.peg | -
Triose-Phosphate Isomerase | Dihydroxyacetone phosphate ⇌ Glyceraldehyde 3-phosphate | cytosol | 5.3.1.1 | 749492.3.1402_45.peg or 749492.3.2617_45.peg | -
Glyceraldehyde-3-Phosphate Dehydrogenase | Glyceraldehyde 3-phosphate + Nicotinamide adenine dinucleotide + hydrogenphosphate ⇌ 3-Phospho-D-glyceroyl phosphate + proton + Nicotinamide adenine dinucleotide - reduced | cytosol | 1.2.1.12, 1.2.1.59 | 749492.3.1665_11.peg | -
Diphosphoglyceromutase | 3-Phospho-D-glyceroyl phosphate ⇌ 2,3-bisphosphonato-D-glycerate(5-) + proton | cytosol | 5.4.2.4 | HMPREF9495_RS10315 | -
Phosphoglycerate Kinase | 3-Phospho-D-glycerate + ATP ⇌ 3-Phospho-D-glyceroyl phosphate + ADP | cytosol | 2.7.2.3 | 749492.3.2618_30.peg | -
Fructose-Bisphosphatase | D-Fructose 1,6-bisphosphate + Water → D-Fructose 6-phosphate + hydrogenphosphate | cytosol | 3.1.3.11 | 749492.3.1691_9.peg | -
Glucose-6-Phosphate Isomerase | D-Glucose 6-phosphate ⇌ D-Fructose 6-phosphate | cytosol | 5.3.1.9 | 749492.3.1707_27.peg | -
phosphoglucomutase | beta D-Glucose 1-phosphate ⇌ beta-D-glucose 6-phosphate | cytosol | 5.4.2.2 | (HMPREF9495_RS13405 or WP_002411188.1 or HMPREF9495_RS12265 or WP_002389419.1) or (WP_002389419.1 or HMPREF9495_RS12265 or HMPREF9495_RS13405 or WP_002411188.1) | -
Phosphoglucomutase | D-Glucose 1-phosphate ⇌ D-Glucose 6-phosphate | cytosol | 5.4.2.2, 5.4.2.5, 5.4.2.8 | WP_002411177.1 or (WP_002389419.1 or HMPREF9495_RS12265 or HMPREF9495_RS13405 or WP_002411188.1) | -
Salicin 6 phosphate glucohydrolase | Water + Salicin 6-phosphate → 2-(Hydroxymethyl)phenol + beta-D-glucose 6-phosphate | cytosol | 3.2.1.86 | (WP_002389221.1 or HMPREF9495_RS05040 or HMPREF9495_RS13800 or HMPREF9495_RS05185 or HMPREF9495_RS13795 or WP_002411329.1 or HMPREF9495_RS13895 or WP_002355206.1 or WP_002389128.1 or HMPREF9495_RS16050 or WP_002355183.1 or WP_010816074.1 or WP_002388834.1 or HMPREF9495_RS15565 or HMPREF9495_RS08795 or HMPREF9495_RS06050) or (WP_010816074.1 or HMPREF9495_RS08795 or WP_002388834.1 or HMPREF9495_RS15565 or HMPREF9495_RS06050 or HMPREF9495_RS16050 or WP_002389128.1 or WP_002355183.1 or WP_002355206.1 or WP_002411329.1 or HMPREF9495_RS13895 or HMPREF9495_RS05185 or HMPREF9495_RS13795 or HMPREF9495_RS13800 or HMPREF9495_RS05040 or WP_002389221.1) | -
Arbutin 6-phosphate glucohydrolase | Arbutin 6-phosphate + Water → D-Glucose 6-phosphate + Hydroquinone | cytosol | 3.2.1.86 | HMPREF9495_RS05185 or HMPREF9495_RS13795 or HMPREF9495_RS13800 or HMPREF9495_RS05040 or WP_002389221.1 or WP_010816074.1 or HMPREF9495_RS06050 or HMPREF9495_RS15565 or WP_002388834.1 or HMPREF9495_RS08795 or WP_002355183.1 or HMPREF9495_RS16050 or WP_002389128.1 or WP_002355206.1 or HMPREF9495_RS13895 or WP_002411329.1 | -
Arbutin 6-phosphate glucohydrolase | Arbutin 6-phosphate + Water → beta-D-glucose 6-phosphate + Hydroquinone | cytosol | 3.2.1.86 | (WP_002355206.1 or HMPREF9495_RS13895 or WP_002411329.1 or WP_010816074.1 or HMPREF9495_RS06050 or HMPREF9495_RS15565 or HMPREF9495_RS08795 or WP_002388834.1 or WP_002355183.1 or WP_002389128.1 or HMPREF9495_RS16050 or WP_002389221.1 or HMPREF9495_RS05185 or HMPREF9495_RS13795 or HMPREF9495_RS05040 or HMPREF9495_RS13800) or (WP_002389221.1 or HMPREF9495_RS05040 or HMPREF9495_RS13800 or HMPREF9495_RS13795 or HMPREF9495_RS05185 or WP_002411329.1 or HMPREF9495_RS13895 or WP_002355206.1 or WP_002389128.1 or HMPREF9495_RS16050 or WP_002355183.1 or HMPREF9495_RS15565 or HMPREF9495_RS08795 or WP_002388834.1 or HMPREF9495_RS06050 or WP_010816074.1) | -
alpha-D-Hexose 1-phosphate 1,6-phosphomutase | alpha-D-Hexose 1-phosphate ⇌ alpha-D-Hexose 6-phosphate | cytosol | - | WP_002389419.1 or HMPREF9495_RS12265 or HMPREF9495_RS13405 or WP_002411188.1 | -
alcohol dehydrogenase (ethanol) | Ethanol + Nicotinamide adenine dinucleotide ⇌ Acetaldehyde + proton + Nicotinamide adenine dinucleotide - reduced | cytosol | 1.1.1.1, 1.1.1.71 | (WP_002409953.1 or WP_002411266.1 or HMPREF9495_RS08960 or HMPREF9495_RS05425) or (WP_002411266.1 or HMPREF9495_RS08960 or WP_002409953.1 or HMPREF9495_RS05425) | -
Aldehyde Dehydrogenase (Acetaldehyde, NAD) | Acetaldehyde + Water + Nicotinamide adenine dinucleotide → Acetate + 2 proton + Nicotinamide adenine dinucleotide - reduced | cytosol | 1.2.1.3, 1.2.1.5 | WP_002356250.1 or WP_002357511.1 | -
Acetyl Coenzyme A Synthetase | Acetate + ATP + Coenzyme A → Acetyl-CoA + AMP + Diphosphate | cytosol | 6.2.1.1 | - | -
pyruvate dehydrogenase (dihydrolipoamide) reversible | S-Acetyldihydrolipoamide + Coenzyme A ⇌ Acetyl-CoA + dihydrolipoamide | cytosol | 2.3.1.12 | HMPREF9495_RS06605 | -
pyruvate dehydrogenase (dihydrolipoamide dehydrogenase) | dihydrolipoamide + Nicotinamide adenine dinucleotide → proton + lipoamide + Nicotinamide adenine dinucleotide - reduced | cytosol | 1.8.1.4 | HMPREF9495_RS09080 or WP_002355383.1 or HMPREF9495_RS06610 or HMPREF9495_RS13035 | -
6-phospho-beta-glucosidase | 6-Phospho-beta-D-glucosyl-(1,4)-D-glucose + Water → D-Glucose 6-phosphate + D-glucose | cytosol | 3.2.1.86 | (WP_002355206.1 or HMPREF9495_RS13895 or WP_002411329.1 or HMPREF9495_RS06050 or HMPREF9495_RS15565 or WP_002388834.1 or HMPREF9495_RS08795 or WP_010816074.1 or WP_002355183.1 or WP_002389128.1 or HMPREF9495_RS16050 or WP_002389221.1 or HMPREF9495_RS13795 or HMPREF9495_RS05185 or HMPREF9495_RS13800 or HMPREF9495_RS05040) or (WP_002389128.1 or HMPREF9495_RS16050 or WP_002355183.1 or WP_010816074.1 or HMPREF9495_RS08795 or HMPREF9495_RS15565 or WP_002388834.1 or HMPREF9495_RS06050 or WP_002411329.1 or HMPREF9495_RS13895 or WP_002355206.1 or HMPREF9495_RS13800 or HMPREF9495_RS05040 or HMPREF9495_RS05185 or HMPREF9495_RS13795 or WP_002389221.1) | -
aldose 1-epimerase (glucose), reversible | beta D-glucose ⇌ D-glucose | cytosol | 5.1.3.3 | HMPREF9495_RS12260 or HMPREF9495_RS06890 or WP_002411055.1 | -
Hexokinase (D-Glucose:ATP) | ATP + D-glucose → ADP + D-Glucose 6-phosphate + proton | cytosol | 2.7.1.1, 2.7.1.2 | WP_002356333.1 or HMPREF9495_RS05515 | -
Enolase | D-Glycerate 2-phosphate ⇌ Water + Phosphoenolpyruvate | cytosol | 4.2.1.11 | 749492.3.2616_3.peg | -
Pyruvate Kinase | ADP + proton + Phosphoenolpyruvate → ATP + Pyruvate | cytosol | 2.7.1.40 | 749492.3.1445_36.peg | -
L-Lactate Dehydrogenase | L-lactate + Nicotinamide adenine dinucleotide ⇌ proton + Nicotinamide adenine dinucleotide - reduced + Pyruvate | cytosol | 1.1.1.27 | (WP_002358635.1 or HMPREF9495_RS07690 or WP_002356251.1 or HMPREF9495_RS11515) or (HMPREF9495_RS07690 or WP_002358635.1 or HMPREF9495_RS11515 or WP_002356251.1) | -
Pyruvate,phosphate dikinase. | ATP + hydrogenphosphate + Pyruvate → AMP + proton + Phosphoenolpyruvate + Diphosphate | cytosol | 2.7.9.1 | WP_002409288.1 or HMPREF9495_RS12640 | -
fructose-1-phosphate kinase | ATP + D-Fructose 1-phosphate → ADP + D-Fructose 1,6-bisphosphate + proton | cytosol | 2.7.1.56 | ((HMPREF9495_RS07765 or HMPREF9495_RS04755 or WP_002360117.1 or WP_002363040.1 or HMPREF9495_RS09775) and (HMPREF9495_RS07765 or WP_002355559.1 or HMPREF9495_RS07885 or WP_002355534.1)) or (HMPREF9495_RS06885 or WP_002384756.1) | -
ATPD-glucose 6-phosphotransferase | ATP + beta D-glucose → ADP + beta-D-glucose 6-phosphate + proton | cytosol | 2.7.1.1 | WP_002356333.1 or HMPREF9495_RS05515 | -
3-Phospho-D-erythronate hydro-lyase | 3-Phospho-D-erythronate ⇌ Water + Phosphoenol-4-deoxy-3-tetrulosonate | cytosol | - | HMPREF9495_RS14470 or WP_002355325.1 | -
Phosphofructokinase | ATP + D-Tagatose 6-phosphate → ADP + proton + D-Tagatose 1,6-biphosphate | cytosol | 2.7.1.11 | ((HMPREF9495_RS07885 or WP_002355534.1 or HMPREF9495_RS07765 or WP_002355559.1) and (HMPREF9495_RS09775 or WP_002363040.1 or WP_002360117.1 or HMPREF9495_RS04755 or HMPREF9495_RS07765)) or HMPREF9495_RS10880 or HMPREF9495_RS07990 or (HMPREF9495_RS06885 or WP_002384756.1) | -
Phosphoglycerate Mutase | D-Glycerate 2-phosphate ⇌ 3-Phospho-D-glycerate | cytosol | 5.4.2.1, 5.4.2.11, 5.4.2.12 | 749492.3.1824_33.peg or 749492.3.2799_33.peg | -
D-Glyceraldehyde:NAD+ Oxidoreductase Ec:1.2.1.3 | D-Glyceraldehyde + Water + Nicotinamide adenine dinucleotide ⇌ D-glycerate + 2 proton + Nicotinamide adenine dinucleotide - reduced | cytosol | 1.2.1.3 | WP_002357511.1 or WP_002356250.1 | -

Subsystem: Glycolysis/gluconeogenesis